Lactobacillus ingluviei DSM 15946 (Tjmoutinho/Lactobacillus): genome-scale metabolic model of Limosilactobacillus ingluviei DSM 15946
File 1423760.3.xml in the GitHub repository Tjmoutinho/Lactobacillus.

The model has 1064 reactions, 1150 metabolites and 517 genes. Metabolites by compartment: cytosol 1069, extracellular 81.
The model file names no subsystems; reactions are grouped by the subsystem or pathway that their identifiers have in BiGG, VMH, KEGG or MetaCyc, so a group may be only a fragment of its pathway.

Subsystems (reactions, genes):
- Reactions with no subsystem: 273, 202
- Transport: 85, 57
- Exchange and demand reactions: 82, 0
- Purine metabolism: 54, 40
- Pyrimidine metabolism: 45, 37
- Arginine and proline metabolism: 19, 15
- Galactose metabolism: 19, 11
- Glycine, serine and threonine metabolism: 19, 23
- Glycolysis / Gluconeogenesis: 18, 25
- Fatty acid biosynthesis: 18, 4
- Porphyrin and chlorophyll metabolism: 17, 3
- Pentose phosphate pathway: 17, 29
- Fatty acid elongation: 14, 3
- Pentose and glucuronate interconversions: 14, 19
- Amino sugar and nucleotide sugar metabolism: 13, 11
- Ubiquinone and other terpenoid-quinone biosynthesis: 13, 11
- Folate biosynthesis: 12, 9
- Nicotinate and nicotinamide metabolism: 12, 9
- Cysteine and methionine metabolism: 11, 12
- Pantothenate and CoA biosynthesis: 11, 8
- Alanine, aspartate and glutamate metabolism: 10, 14
- Biosynthesis of unsaturated fatty acids: 10, 1
- Starch and sucrose metabolism: 9, 7
- Glycerophospholipid metabolism: 9, 6
- One carbon pool by folate: 9, 6
- Terpenoid backbone biosynthesis: 9, 8
- Propanoate metabolism: 8, 9
- Primary bile acid biosynthesis: 8, 5
- Thiamine metabolism: 8, 10
- Glyoxylate and dicarboxylate metabolism: 8, 6
- Pyruvate metabolism: 8, 13
- Peptidoglycan biosynthesis: 7, 4
- Lysine biosynthesis: 7, 4
- Vitamin B6 metabolism: 7, 5
- Phenylalanine, tyrosine and tryptophan biosynthesis: 7, 6
- Valine, leucine and isoleucine degradation: 7, 4
- Naphthalene degradation: 7, 3
- Valine, leucine and isoleucine biosynthesis: 6, 4
- Anthocyanin biosynthesis: 6, 1
- Glycerolipid metabolism: 5, 6
- Fructose and mannose metabolism: 5, 6
- Histidine metabolism: 5, 5
- Riboflavin metabolism: 4, 3
- Ascorbate and aldarate metabolism: 4, 4
- Streptomycin biosynthesis: 4, 6
- Atrazine degradation: 4, 3
- Geraniol degradation: 4, 2
- Retinol metabolism: 4, 3
- Butanoate metabolism: 4, 3
- Glutathione metabolism: 3, 6
- Phenylalanine metabolism: 3, 3
- alpha-Linolenic acid metabolism: 3, 1
- Taurine and hypotaurine metabolism: 3, 3
- Fatty Acid Degradation: 3, 4
- superpathway of chorismate metabolism: 3, 1
- Drug metabolism - cytochrome P450: 3, 2
- Tryptophan metabolism: 3, 2
- D-Glutamine and D-glutamate metabolism: 3, 3
- Benzoate degradation: 2, 2
- Limonene and pinene degradation: 2, 1
- Methane metabolism: 2, 3
- beta-Alanine metabolism: 2, 2
- Inositol phosphate metabolism: 2, 1
- Steroid biosynthesis: 2, 1
- Sphingolipid metabolism: 2, 2
- Ether lipid metabolism: 2, 1
- Polycyclic aromatic hydrocarbon degradation: 2, 1
- Lysine degradation: 2, 1
- Chloroalkane and chloroalkene degradation: 2, 2
- Carbon fixation in photosynthetic organisms: 2, 3
- D-Alanine metabolism: 2, 2
- Citrate cycle (TCA cycle): 2, 2
- Carotenoid biosynthesis: 2, 2
- Zeatin biosynthesis: 2, 1
- Drug metabolism - other enzymes: 2, 2
- S-adenosyl-L-methionine cycle I: 1, 1
- superpathway of (Kdo)2-lipid A biosynthesis: 1, 1
- (aminomethyl)phosphonate degradation: 1, 1
- Phosphonate and phosphinate metabolism: 1, 1
- pyruvate fermentation to opines: 1, 1
- L-proline biosynthesis II (from arginine): 1, 2
- fructan biosynthesis: 1, 1
- citrate lyase activation: 1, 1
- Butirosin and neomycin biosynthesis: 1, 1
- Clavulanic acid biosynthesis: 1, 1
- Aminobenzoate degradation: 1, 1
- acetyl-CoA fermentation to butanoate II: 1, 1
- Synthesis and degradation of ketone bodies: 1, 1
- 1,3-propanediol biosynthesis (engineered): 1, 1
- Lipoic acid metabolism: 1, 5
- succinoglycan biosynthesis: 1, 1
- Flavone and flavonol biosynthesis: 1, 1
- rubber biosynthesis: 1, 1
- sophoraflavanone G biosynthesis: 1, 1
- heterolactic fermentation: 1, 6
- ATP biosynthesis: 1, 4
- Lipopolysaccharide biosynthesis: 1, 1
- superpathway of methylglyoxal degradation: 1, 4
- aerobic respiration I (cytochrome c): 1, 1
- dibenzothiophene desulfurization: 1, 1
- Toluene degradation: 1, 1
- Cyanoamino acid metabolism: 1, 1
- Metabolism of xenobiotics by cytochrome P450: 1, 2
- Glycosphingolipid biosynthesis - ganglio series: 1, 1
- L-lysine biosynthesis V: 1, 1
- Sesquiterpenoid and triterpenoid biosynthesis: 1, 1
- Styrene degradation: 1, 1
- C5-Branched dibasic acid metabolism: 1, 1
- Tyrosine metabolism: 1, 2
- sedoheptulose bisphosphate bypass: 1, 2
- Polyketide sugar unit biosynthesis: 1, 1
- pentose phosphate pathway (oxidative branch) I: 1, 1
- 2'-deoxymugineic acid phytosiderophore biosynthesis: 1, 1
- superpathway of pentose and pentitol degradation: 1, 1
- enterobacterial common antigen biosynthesis: 1, 0
- L-isoleucine degradation I: 1, 0
- poly(ribitol phosphate) wall teichoic acid biosynthesis I (B. subtilis): 1, 0
- L-leucine degradation I: 1, 0
- Sulfur metabolism: 1, 0

Biomass reaction GramPositiveBiomass auto biomass: 41.2914 ATP + 0.00793966 NAD + 0.00793966 NADP + 0.00793966 CoA + 0.00793966 FAD + 0.00793966 Pyridoxal phosphate + 0.00793966 S-Adenosyl-L-methionine + 0.261005 L-Glutamate + 0.00793966 Heme + 0.00793966 Mn2+ + 0.409331 Glycine + 0.00793966 Zn2+ + 0.267561 L-Alanine + 0.0424026 GTP + 0.323695 L-Lysine + 0.148326 L-Aspartate + 0.00793966 GSH + 0.00793966 Sulfate + 0.193398 L-Arginine + 0.0261242 CTP + 0.261005 L-Glutamine + 0.216753 L-Serine + 0.00793966 TPP + 0.00793966 Cu2+ + 0.113498 L-Methionine + 0.0282247 UTP + 0.00793966 Ca2+ + 0.0544956 L-Tryptophan + 0.176189 L-Phenylalanine + 41.257 H+ + 0.11104 L-Tyrosine + 0.056954 L-Cysteine + 0.00793966 Tetrahydrofolate + 0.00793966 Cl- + 0.34746 L-Leucine + 0.0134663 dATP + 0.00793966 Putrescine + 0.0819482 L-Histidine + 0.161028 L-Proline + 0.148326 L-Asparagine + 0.00793966 Co2+ + 0.307716 L-Valine + 0.186842 L-Threonine + 0.00793966 Calomide + 0.00793966 10-Formyltetrahydrofolate + 0.00793966 K+ + 0.00793966 Riboflavin + 0.0134071 dGTP + 0.00793966 Mg + 0.00793966 Spermidine + 0.270429 L-Isoleucine + 0.00793966 5-Methyltetrahydrofolate + 0.0134071 dCTP + 0.0134663 TTP + 0.00793966 Siroheme + 0.00180606 Bactoprenyl diphosphate + 0.00793966 Fe2+ + 0.00793966 fe3 + 0.00180606 tcam + 0.00793966 ACP + 0.00793966 2-Demethylmenaquinone 8 + 0.00793966 Menaquinone 8 + 0.00858713 phosphatidylethanolamine dioctadecanoyl + 0.00858713 Phosphatidylglycerol dioctadecanoyl + 0.00793966 Ubiquinone-8 + 0.00180606 Peptidoglycan polymer (n subunits) + 0.00180606 glycerol teichoic acid (n=45), linked, unsubstituted + 0.00180606 glycerol teichoic acid (n=45), linked, D-ala substituted + 0.00180606 glycerol teichoic acid (n=45), linked, glucose substituted + 0.00858713 Diisoheptadecanoylphosphatidylethanolamine + 0.00858713 Dianteisoheptadecanoylphosphatidylethanolamine + 0.00858713 Diisoheptadecanoylphosphatidylglycerol + 0.00858713 Dianteisoheptadecanoylphosphatidylglycerol + 0.00180606 Stearoyllipoteichoic acid (n=24), linked, unsubstituted + 0.00180606 Isoheptadecanoyllipoteichoic acid (n=24), linked, unsubstituted + 0.00180606 Anteisoheptadecanoyllipoteichoic acid (n=24), linked, unsubstituted + 0.00180606 Stearoyllipoteichoic acid (n=24), linked, glucose substituted + 0.00180606 Isoheptadecanoyllipoteichoic acid (n=24), linked, glucose substituted + 0.00180606 Anteisoheptadecanoyllipoteichoic acid (n=24), linked, glucose substituted + 0.00180606 Stearoyllipoteichoic acid (n=24), linked, N-acetyl-D-glucosamine + 0.00180606 Isoheptadecanoyllipoteichoic acid (n=24), linked, N-acetyl-D-glucosamine + 0.00180606 Anteisoheptadecanoyllipoteichoic acid (n=24), linked, N-acetyl-D-glucosamine + 0.00180606 Stearoyllipoteichoic acid (n=24), linked, D-alanine substituted + 0.00180606 Isoheptadecanoyllipoteichoic acid (n=24), linked, D-alanine substituted + 0.00180606 Anteisoheptadecanoyllipoteichoic acid (n=24), linked, D-alanine substituted + 0.00858713 Stearoylcardiolipin (B. subtilis) + 0.00858713 Isoheptadecanoylcardiolipin (B. subtilis) + 0.00858713 Anteisoheptadecanoylcardiolipin (B. subtilis) + Protein biosynthesis + DNA replication + RNA transcription => 45.354 H2O + 41.257 ADP + 41.2491 Phosphate + 0.184893 PPi + 0.00793966 Dimethylbenzimidazole + 0.00793966 Cobinamide + Biomass + 0.00793966 apo-ACP + 0.00722423 Peptidoglycan polymer (n-1 subunits)